Model Exported from COBRA Toolbox (emilpaulitz/PCM): lipid remodeling, cold stress (part 2 of 3)
Organism: an organism or community that the file does not name
306 reactions and 2 genes.

- [FA0706] 16:0-acp [Hexadecanoyl-[acyl-carrier-protein]] [chloroplast] + [GL0201] DG(18:3(9Z,12Z,15Z)/16:3(7Z,10Z,13Z)), prokaryotic [chloroplastMembrane] + 0.462563 prot_G00907 [chloroplast] → holo-[acyl-carrier-protein] [chloroplast] + [GL0301] TG(16:0_16:3(7Z,10Z,13Z)_18:3(9Z,12Z,15Z)) [plastoglobuli]. phytyl ester synthase (EC 2.3.1.-), encoded by ATSah_0_3G35730.
- [FA0706] 16:0-acp [Hexadecanoyl-[acyl-carrier-protein]] [chloroplast] + [GL0201] DG(18:1(9Z)_18:2(9Z,12Z)) [chloroplastMembrane] + 0.459743 prot_G00239 [chloroplast] → holo-[acyl-carrier-protein] [chloroplast] + [GL0301] TG(16:0_18:1(9Z)_18:2(9Z,12Z)) [plastoglobuli]. phytyl ester synthase (EC 2.3.1.-), encoded by ATSah_0_1G50900.
- [FA0706] 16:0-acp [Hexadecanoyl-[acyl-carrier-protein]] [chloroplast] + [GL0201] DG(18:1(9Z)_18:2(9Z,12Z)) [chloroplastMembrane] + 0.462563 prot_G00907 [chloroplast] → holo-[acyl-carrier-protein] [chloroplast] + [GL0301] TG(16:0_18:1(9Z)_18:2(9Z,12Z)) [plastoglobuli]. phytyl ester synthase (EC 2.3.1.-), encoded by ATSah_0_3G35730.
- [FA0706] 16:0-acp [Hexadecanoyl-[acyl-carrier-protein]] [chloroplast] + [GL0201] DG(18:2(9Z,12Z)/18:2(9Z,12Z)) [chloroplastMembrane] + 0.459743 prot_G00239 [chloroplast] → holo-[acyl-carrier-protein] [chloroplast] + [GL0301] TG(18:2(9Z,12Z)/18:2(9Z,12Z)/16:0) [plastoglobuli]. phytyl ester synthase (EC 2.3.1.-), encoded by ATSah_0_1G50900.
- [FA0706] 16:0-acp [Hexadecanoyl-[acyl-carrier-protein]] [chloroplast] + [GL0201] DG(18:2(9Z,12Z)/18:2(9Z,12Z)) [chloroplastMembrane] + 0.462563 prot_G00907 [chloroplast] → holo-[acyl-carrier-protein] [chloroplast] + [GL0301] TG(18:2(9Z,12Z)/18:2(9Z,12Z)/16:0) [plastoglobuli]. phytyl ester synthase (EC 2.3.1.-), encoded by ATSah_0_3G35730.
- [FA0706] 16:0-acp [Hexadecanoyl-[acyl-carrier-protein]] [chloroplast] + [GL0201] DG(18:2(9Z,12Z)_18:3(9Z,12Z,15Z)) [chloroplastMembrane] + 0.459743 prot_G00239 [chloroplast] → holo-[acyl-carrier-protein] [chloroplast] + [GL0301] TG(16:0_18:2(9Z,12Z)_18:3(9Z,12Z,15Z)) [plastoglobuli]. phytyl ester synthase (EC 2.3.1.-), encoded by ATSah_0_1G50900.
- [FA0706] 16:0-acp [Hexadecanoyl-[acyl-carrier-protein]] [chloroplast] + [GL0201] DG(18:2(9Z,12Z)_18:3(9Z,12Z,15Z)) [chloroplastMembrane] + 0.462563 prot_G00907 [chloroplast] → holo-[acyl-carrier-protein] [chloroplast] + [GL0301] TG(16:0_18:2(9Z,12Z)_18:3(9Z,12Z,15Z)) [plastoglobuli]. phytyl ester synthase (EC 2.3.1.-), encoded by ATSah_0_3G35730.
- [FA0706] 16:0-acp [Hexadecanoyl-[acyl-carrier-protein]] [chloroplast] + [GL0201] DG(16:0/16:0) [chloroplastMembrane] + 0.459743 prot_G00239 [chloroplast] → holo-[acyl-carrier-protein] [chloroplast] + [GL0301] TG(16:0/16:0/16:0) [plastoglobuli]. phytyl ester synthase (EC 2.3.1.-), encoded by ATSah_0_1G50900.
- [FA0706] 16:0-acp [Hexadecanoyl-[acyl-carrier-protein]] [chloroplast] + [GL0201] DG(16:0/16:0) [chloroplastMembrane] + 0.462563 prot_G00907 [chloroplast] → holo-[acyl-carrier-protein] [chloroplast] + [GL0301] TG(16:0/16:0/16:0) [plastoglobuli]. phytyl ester synthase (EC 2.3.1.-), encoded by ATSah_0_3G35730.
- [FA0705] CoA 16:1(7Z) [cis-hexadec-7-enoyl-CoA] [chloroplastMembrane] + [GL0201] DG(16:0/16:0) [chloroplastMembrane] + 0.459743 prot_G00239 [chloroplast] → CoA [chloroplast] + [GL0301] TG(16:0_16:0_16:1(7Z)) [plastoglobuli]. phytyl ester synthase (EC 2.3.1.-), encoded by ATSah_0_1G50900.
- [FA0705] CoA 16:1(7Z) [cis-hexadec-7-enoyl-CoA] [chloroplastMembrane] + [GL0201] DG(16:0/16:0) [chloroplastMembrane] + 0.462563 prot_G00907 [chloroplast] → CoA [chloroplast] + [GL0301] TG(16:0_16:0_16:1(7Z)) [plastoglobuli]. phytyl ester synthase (EC 2.3.1.-), encoded by ATSah_0_3G35730.
- [FA0705] CoA 16:1(7Z) [cis-hexadec-7-enoyl-CoA] [chloroplastMembrane] + [GL0201] DG(16:1(7Z)_16:0) [chloroplastMembrane] + 0.459743 prot_G00239 [chloroplast] → CoA [chloroplast] + [GL0301] TG(16:0_16:1(7Z)_16:1(7Z)) [plastoglobuli]. phytyl ester synthase (EC 2.3.1.-), encoded by ATSah_0_1G50900.
- [FA0705] CoA 16:1(7Z) [cis-hexadec-7-enoyl-CoA] [chloroplastMembrane] + [GL0201] DG(16:1(7Z)_16:0) [chloroplastMembrane] + 0.462563 prot_G00907 [chloroplast] → CoA [chloroplast] + [GL0301] TG(16:0_16:1(7Z)_16:1(7Z)) [plastoglobuli]. phytyl ester synthase (EC 2.3.1.-), encoded by ATSah_0_3G35730.
- [FA0705] CoA 16:1(7Z) [cis-hexadec-7-enoyl-CoA] [chloroplastMembrane] + [GL0201] DG(16:1(7Z)/16:1(7Z)) [chloroplastMembrane] + 0.459743 prot_G00239 [chloroplast] → CoA [chloroplast] + [GL0301] TG(16:1(7Z)/16:1(7Z)/16:1(7Z)) [plastoglobuli]. phytyl ester synthase (EC 2.3.1.-), encoded by ATSah_0_1G50900.
- [FA0705] CoA 16:1(7Z) [cis-hexadec-7-enoyl-CoA] [chloroplastMembrane] + [GL0201] DG(16:1(7Z)/16:1(7Z)) [chloroplastMembrane] + 0.462563 prot_G00907 [chloroplast] → CoA [chloroplast] + [GL0301] TG(16:1(7Z)/16:1(7Z)/16:1(7Z)) [plastoglobuli]. phytyl ester synthase (EC 2.3.1.-), encoded by ATSah_0_3G35730.
- [FA0705] CoA 16:1(7Z) [cis-hexadec-7-enoyl-CoA] [chloroplastMembrane] + [GL0201] DG(16:1(7Z)_16:2(7Z,10Z)) [chloroplastMembrane] + 0.459743 prot_G00239 [chloroplast] → CoA [chloroplast] + [GL0301] TG(16:1(7Z)_16:1(7Z)_16:2(7Z,10Z)) [plastoglobuli]. phytyl ester synthase (EC 2.3.1.-), encoded by ATSah_0_1G50900.
- [FA0705] CoA 16:1(7Z) [cis-hexadec-7-enoyl-CoA] [chloroplastMembrane] + [GL0201] DG(16:1(7Z)_16:2(7Z,10Z)) [chloroplastMembrane] + 0.462563 prot_G00907 [chloroplast] → CoA [chloroplast] + [GL0301] TG(16:1(7Z)_16:1(7Z)_16:2(7Z,10Z)) [plastoglobuli]. phytyl ester synthase (EC 2.3.1.-), encoded by ATSah_0_3G35730.
- [FA0705] CoA 16:1(7Z) [cis-hexadec-7-enoyl-CoA] [chloroplastMembrane] + [GL0201] DG(16:2(7Z,10Z)/16:2(7Z,10Z)) [chloroplastMembrane] + 0.459743 prot_G00239 [chloroplast] → CoA [chloroplast] + [GL0301] TG(16:1(7Z)_16:2(7Z,10Z)_16:2(7Z,10Z)) [plastoglobuli]. phytyl ester synthase (EC 2.3.1.-), encoded by ATSah_0_1G50900.
- [FA0705] CoA 16:1(7Z) [cis-hexadec-7-enoyl-CoA] [chloroplastMembrane] + [GL0201] DG(16:2(7Z,10Z)/16:2(7Z,10Z)) [chloroplastMembrane] + 0.462563 prot_G00907 [chloroplast] → CoA [chloroplast] + [GL0301] TG(16:1(7Z)_16:2(7Z,10Z)_16:2(7Z,10Z)) [plastoglobuli]. phytyl ester synthase (EC 2.3.1.-), encoded by ATSah_0_3G35730.
- [FA0705] CoA 16:1(7Z) [cis-hexadec-7-enoyl-CoA] [chloroplastMembrane] + [GL0201] DG(16:2(7Z,10Z)/16:3(7Z,10Z,13Z)) [chloroplastMembrane] + 0.459743 prot_G00239 [chloroplast] → CoA [chloroplast] + [GL0301] TG(16:1(7Z)_16:2(7Z,10Z)_16:3(7Z,10Z,13Z)) [plastoglobuli]. phytyl ester synthase (EC 2.3.1.-), encoded by ATSah_0_1G50900.
- [FA0705] CoA 16:1(7Z) [cis-hexadec-7-enoyl-CoA] [chloroplastMembrane] + [GL0201] DG(16:2(7Z,10Z)/16:3(7Z,10Z,13Z)) [chloroplastMembrane] + 0.462563 prot_G00907 [chloroplast] → CoA [chloroplast] + [GL0301] TG(16:1(7Z)_16:2(7Z,10Z)_16:3(7Z,10Z,13Z)) [plastoglobuli]. phytyl ester synthase (EC 2.3.1.-), encoded by ATSah_0_3G35730.
- [FA0705] CoA 16:1(7Z) [cis-hexadec-7-enoyl-CoA] [chloroplastMembrane] + [GL0201] DG(18:1(9Z)/16:0), prokaryotic [chloroplastMembrane] + 0.459743 prot_G00239 [chloroplast] → CoA [chloroplast] + [GL0301] TG(16:0_16:1(7Z)_18:1(9Z)) [plastoglobuli]. phytyl ester synthase (EC 2.3.1.-), encoded by ATSah_0_1G50900.
- [FA0705] CoA 16:1(7Z) [cis-hexadec-7-enoyl-CoA] [chloroplastMembrane] + [GL0201] DG(18:1(9Z)/16:0), prokaryotic [chloroplastMembrane] + 0.462563 prot_G00907 [chloroplast] → CoA [chloroplast] + [GL0301] TG(16:0_16:1(7Z)_18:1(9Z)) [plastoglobuli]. phytyl ester synthase (EC 2.3.1.-), encoded by ATSah_0_3G35730.
- [FA0705] CoA 16:1(7Z) [cis-hexadec-7-enoyl-CoA] [chloroplastMembrane] + [GL0201] DG(18:1(9Z)/16:1(7Z)), prokaryotic [chloroplastMembrane] + 0.459743 prot_G00239 [chloroplast] → CoA [chloroplast] + [GL0301] TG(16:1(7Z)_16:1(7Z)_18:1(9Z)) [plastoglobuli]. phytyl ester synthase (EC 2.3.1.-), encoded by ATSah_0_1G50900.
- [FA0705] CoA 16:1(7Z) [cis-hexadec-7-enoyl-CoA] [chloroplastMembrane] + [GL0201] DG(18:1(9Z)/16:1(7Z)), prokaryotic [chloroplastMembrane] + 0.462563 prot_G00907 [chloroplast] → CoA [chloroplast] + [GL0301] TG(16:1(7Z)_16:1(7Z)_18:1(9Z)) [plastoglobuli]. phytyl ester synthase (EC 2.3.1.-), encoded by ATSah_0_3G35730.
- [FA0705] CoA 16:1(7Z) [cis-hexadec-7-enoyl-CoA] [chloroplastMembrane] + [GL0201] DG(16:0/18:3(9Z,12Z,15Z)), eukaryotic [chloroplastMembrane] + 0.459743 prot_G00239 [chloroplast] → CoA [chloroplast] + [GL0301] TG(16:0_16:1(7Z)_18:3(9Z,12Z,15Z)) [plastoglobuli]. phytyl ester synthase (EC 2.3.1.-), encoded by ATSah_0_1G50900.
- [FA0705] CoA 16:1(7Z) [cis-hexadec-7-enoyl-CoA] [chloroplastMembrane] + [GL0201] DG(16:0/18:3(9Z,12Z,15Z)), eukaryotic [chloroplastMembrane] + 0.462563 prot_G00907 [chloroplast] → CoA [chloroplast] + [GL0301] TG(16:0_16:1(7Z)_18:3(9Z,12Z,15Z)) [plastoglobuli]. phytyl ester synthase (EC 2.3.1.-), encoded by ATSah_0_3G35730.
- [FA0705] CoA 16:1(7Z) [cis-hexadec-7-enoyl-CoA] [chloroplastMembrane] + [GL0201] DG(18:1(9Z)/16:2(7Z,10Z)), prokaryotic [chloroplastMembrane] + 0.459743 prot_G00239 [chloroplast] → CoA [chloroplast] + [GL0301] TG(16:1(7Z)_16:2(7Z,10Z)_18:1(9Z)) [plastoglobuli]. phytyl ester synthase (EC 2.3.1.-), encoded by ATSah_0_1G50900.
- [FA0705] CoA 16:1(7Z) [cis-hexadec-7-enoyl-CoA] [chloroplastMembrane] + [GL0201] DG(18:1(9Z)/16:2(7Z,10Z)), prokaryotic [chloroplastMembrane] + 0.462563 prot_G00907 [chloroplast] → CoA [chloroplast] + [GL0301] TG(16:1(7Z)_16:2(7Z,10Z)_18:1(9Z)) [plastoglobuli]. phytyl ester synthase (EC 2.3.1.-), encoded by ATSah_0_3G35730.
- [FA0706] 16:0-acp [Hexadecanoyl-[acyl-carrier-protein]] [chloroplast] + [GL0201] DG(16:1(7Z)_16:0) [chloroplastMembrane] + 0.459743 prot_G00239 [chloroplast] → holo-[acyl-carrier-protein] [chloroplast] + [GL0301] TG(16:0_16:0_16:1(7Z)) [plastoglobuli]. phytyl ester synthase (EC 2.3.1.-), encoded by ATSah_0_1G50900.
- [FA0706] 16:0-acp [Hexadecanoyl-[acyl-carrier-protein]] [chloroplast] + [GL0201] DG(16:1(7Z)_16:0) [chloroplastMembrane] + 0.462563 prot_G00907 [chloroplast] → holo-[acyl-carrier-protein] [chloroplast] + [GL0301] TG(16:0_16:0_16:1(7Z)) [plastoglobuli]. phytyl ester synthase (EC 2.3.1.-), encoded by ATSah_0_3G35730.
- [FA0705] CoA 16:1(7Z) [cis-hexadec-7-enoyl-CoA] [chloroplastMembrane] + [GL0201] DG(18:2(9Z,12Z)/16:1(7Z)), prokaryotic [chloroplastMembrane] + 0.459743 prot_G00239 [chloroplast] → CoA [chloroplast] + [GL0301] TG(16:1(7Z)_16:1(7Z)_18:2(9Z,12Z)) [plastoglobuli]. phytyl ester synthase (EC 2.3.1.-), encoded by ATSah_0_1G50900.
- [FA0705] CoA 16:1(7Z) [cis-hexadec-7-enoyl-CoA] [chloroplastMembrane] + [GL0201] DG(18:2(9Z,12Z)/16:1(7Z)), prokaryotic [chloroplastMembrane] + 0.462563 prot_G00907 [chloroplast] → CoA [chloroplast] + [GL0301] TG(16:1(7Z)_16:1(7Z)_18:2(9Z,12Z)) [plastoglobuli]. phytyl ester synthase (EC 2.3.1.-), encoded by ATSah_0_3G35730.
- [FA0705] CoA 16:1(7Z) [cis-hexadec-7-enoyl-CoA] [chloroplastMembrane] + [GL0201] DG(18:2(9Z,12Z)/16:3(7Z,10Z,13Z)), prokaryotic [chloroplastMembrane] + 0.459743 prot_G00239 [chloroplast] → CoA [chloroplast] + [GL0301] TG(16:1(7Z)_16:3(7Z,10Z,13Z)_18:2(9Z,12Z)) [plastoglobuli]. phytyl ester synthase (EC 2.3.1.-), encoded by ATSah_0_1G50900.
- [FA0705] CoA 16:1(7Z) [cis-hexadec-7-enoyl-CoA] [chloroplastMembrane] + [GL0201] DG(18:2(9Z,12Z)/16:3(7Z,10Z,13Z)), prokaryotic [chloroplastMembrane] + 0.462563 prot_G00907 [chloroplast] → CoA [chloroplast] + [GL0301] TG(16:1(7Z)_16:3(7Z,10Z,13Z)_18:2(9Z,12Z)) [plastoglobuli]. phytyl ester synthase (EC 2.3.1.-), encoded by ATSah_0_3G35730.
- [FA0705] CoA 16:1(7Z) [cis-hexadec-7-enoyl-CoA] [chloroplastMembrane] + [GL0201] DG(18:3(9Z,12Z,15Z)/16:2(7Z,10Z)), prokaryotic [chloroplastMembrane] + 0.459743 prot_G00239 [chloroplast] → CoA [chloroplast] + [GL0301] TG(16:1(7Z)_16:2(7Z,10Z)_18:3(9Z,12Z,15Z)) [plastoglobuli]. phytyl ester synthase (EC 2.3.1.-), encoded by ATSah_0_1G50900.
- [FA0705] CoA 16:1(7Z) [cis-hexadec-7-enoyl-CoA] [chloroplastMembrane] + [GL0201] DG(18:3(9Z,12Z,15Z)/16:2(7Z,10Z)), prokaryotic [chloroplastMembrane] + 0.462563 prot_G00907 [chloroplast] → CoA [chloroplast] + [GL0301] TG(16:1(7Z)_16:2(7Z,10Z)_18:3(9Z,12Z,15Z)) [plastoglobuli]. phytyl ester synthase (EC 2.3.1.-), encoded by ATSah_0_3G35730.
- [FA0705] CoA 16:1(7Z) [cis-hexadec-7-enoyl-CoA] [chloroplastMembrane] + [GL0201] DG(18:3(9Z,12Z,15Z)/16:3(7Z,10Z,13Z)), prokaryotic [chloroplastMembrane] + 0.459743 prot_G00239 [chloroplast] → CoA [chloroplast] + [GL0301] TG(18:3(9Z,12Z,15Z)/16:3(7Z,10Z,13Z)/16:1(7Z)) [plastoglobuli]. phytyl ester synthase (EC 2.3.1.-), encoded by ATSah_0_1G50900.
- [FA0705] CoA 16:1(7Z) [cis-hexadec-7-enoyl-CoA] [chloroplastMembrane] + [GL0201] DG(18:3(9Z,12Z,15Z)/16:3(7Z,10Z,13Z)), prokaryotic [chloroplastMembrane] + 0.462563 prot_G00907 [chloroplast] → CoA [chloroplast] + [GL0301] TG(18:3(9Z,12Z,15Z)/16:3(7Z,10Z,13Z)/16:1(7Z)) [plastoglobuli]. phytyl ester synthase (EC 2.3.1.-), encoded by ATSah_0_3G35730.
- [FA0705] CoA 16:1(7Z) [cis-hexadec-7-enoyl-CoA] [chloroplastMembrane] + [GL0201] DG(18:1(9Z)_18:2(9Z,12Z)) [chloroplastMembrane] + 0.459743 prot_G00239 [chloroplast] → CoA [chloroplast] + [GL0301] TG(16:1(7Z)_18:1(9Z)_18:2(9Z,12Z)) [plastoglobuli]. phytyl ester synthase (EC 2.3.1.-), encoded by ATSah_0_1G50900.
- [FA0705] CoA 16:1(7Z) [cis-hexadec-7-enoyl-CoA] [chloroplastMembrane] + [GL0201] DG(18:1(9Z)_18:2(9Z,12Z)) [chloroplastMembrane] + 0.462563 prot_G00907 [chloroplast] → CoA [chloroplast] + [GL0301] TG(16:1(7Z)_18:1(9Z)_18:2(9Z,12Z)) [plastoglobuli]. phytyl ester synthase (EC 2.3.1.-), encoded by ATSah_0_3G35730.
- [FA0705] CoA 16:1(7Z) [cis-hexadec-7-enoyl-CoA] [chloroplastMembrane] + [GL0201] DG(18:2(9Z,12Z)/18:2(9Z,12Z)) [chloroplastMembrane] + 0.459743 prot_G00239 [chloroplast] → CoA [chloroplast] + [GL0301] TG(16:1(7Z)_18:2(9Z,12Z)_18:2(9Z,12Z)) [plastoglobuli]. phytyl ester synthase (EC 2.3.1.-), encoded by ATSah_0_1G50900.
- [FA0705] CoA 16:1(7Z) [cis-hexadec-7-enoyl-CoA] [chloroplastMembrane] + [GL0201] DG(18:2(9Z,12Z)/18:2(9Z,12Z)) [chloroplastMembrane] + 0.462563 prot_G00907 [chloroplast] → CoA [chloroplast] + [GL0301] TG(16:1(7Z)_18:2(9Z,12Z)_18:2(9Z,12Z)) [plastoglobuli]. phytyl ester synthase (EC 2.3.1.-), encoded by ATSah_0_3G35730.
- [FA0705] CoA 16:1(7Z) [cis-hexadec-7-enoyl-CoA] [chloroplastMembrane] + [GL0201] DG(18:2(9Z,12Z)_18:3(9Z,12Z,15Z)) [chloroplastMembrane] + 0.459743 prot_G00239 [chloroplast] → CoA [chloroplast] + [GL0301] TG(16:1(7Z)_18:2(9Z,12Z)_18:3(9Z,12Z,15Z)) [plastoglobuli]. phytyl ester synthase (EC 2.3.1.-), encoded by ATSah_0_1G50900.
- [FA0705] CoA 16:1(7Z) [cis-hexadec-7-enoyl-CoA] [chloroplastMembrane] + [GL0201] DG(18:2(9Z,12Z)_18:3(9Z,12Z,15Z)) [chloroplastMembrane] + 0.462563 prot_G00907 [chloroplast] → CoA [chloroplast] + [GL0301] TG(16:1(7Z)_18:2(9Z,12Z)_18:3(9Z,12Z,15Z)) [plastoglobuli]. phytyl ester synthase (EC 2.3.1.-), encoded by ATSah_0_3G35730.
- [FA0705] CoA 16:2(7Z,10Z) [(7Z,10Z)-Hexadecadienoyl-CoA] [chloroplastMembrane] + [GL0201] DG(16:0/16:0) [chloroplastMembrane] + 0.459743 prot_G00239 [chloroplast] → CoA [chloroplast] + [GL0301] TG(16:0/16:0/16:2(7Z,10Z)) [plastoglobuli]. phytyl ester synthase (EC 2.3.1.-), encoded by ATSah_0_1G50900.
- [FA0705] CoA 16:2(7Z,10Z) [(7Z,10Z)-Hexadecadienoyl-CoA] [chloroplastMembrane] + [GL0201] DG(16:0/16:0) [chloroplastMembrane] + 0.462563 prot_G00907 [chloroplast] → CoA [chloroplast] + [GL0301] TG(16:0/16:0/16:2(7Z,10Z)) [plastoglobuli]. phytyl ester synthase (EC 2.3.1.-), encoded by ATSah_0_3G35730.
- [FA0706] 16:0-acp [Hexadecanoyl-[acyl-carrier-protein]] [chloroplast] + [GL0201] DG(16:1(7Z)/16:1(7Z)) [chloroplastMembrane] + 0.459743 prot_G00239 [chloroplast] → holo-[acyl-carrier-protein] [chloroplast] + [GL0301] TG(16:0_16:1(7Z)_16:1(7Z)) [plastoglobuli]. phytyl ester synthase (EC 2.3.1.-), encoded by ATSah_0_1G50900.
- [FA0706] 16:0-acp [Hexadecanoyl-[acyl-carrier-protein]] [chloroplast] + [GL0201] DG(16:1(7Z)/16:1(7Z)) [chloroplastMembrane] + 0.462563 prot_G00907 [chloroplast] → holo-[acyl-carrier-protein] [chloroplast] + [GL0301] TG(16:0_16:1(7Z)_16:1(7Z)) [plastoglobuli]. phytyl ester synthase (EC 2.3.1.-), encoded by ATSah_0_3G35730.
- [FA0705] CoA 16:2(7Z,10Z) [(7Z,10Z)-Hexadecadienoyl-CoA] [chloroplastMembrane] + [GL0201] DG(16:1(7Z)_16:0) [chloroplastMembrane] + 0.459743 prot_G00239 [chloroplast] → CoA [chloroplast] + [GL0301] TG(16:0_16:1(7Z)_16:2(7Z,10Z)) [plastoglobuli]. phytyl ester synthase (EC 2.3.1.-), encoded by ATSah_0_1G50900.
- [FA0705] CoA 16:2(7Z,10Z) [(7Z,10Z)-Hexadecadienoyl-CoA] [chloroplastMembrane] + [GL0201] DG(16:1(7Z)_16:0) [chloroplastMembrane] + 0.462563 prot_G00907 [chloroplast] → CoA [chloroplast] + [GL0301] TG(16:0_16:1(7Z)_16:2(7Z,10Z)) [plastoglobuli]. phytyl ester synthase (EC 2.3.1.-), encoded by ATSah_0_3G35730.
- [FA0705] CoA 16:2(7Z,10Z) [(7Z,10Z)-Hexadecadienoyl-CoA] [chloroplastMembrane] + [GL0201] DG(16:1(7Z)/16:1(7Z)) [chloroplastMembrane] + 0.459743 prot_G00239 [chloroplast] → CoA [chloroplast] + [GL0301] TG(16:1(7Z)_16:1(7Z)_16:2(7Z,10Z)) [plastoglobuli]. phytyl ester synthase (EC 2.3.1.-), encoded by ATSah_0_1G50900.
- [FA0705] CoA 16:2(7Z,10Z) [(7Z,10Z)-Hexadecadienoyl-CoA] [chloroplastMembrane] + [GL0201] DG(16:1(7Z)/16:1(7Z)) [chloroplastMembrane] + 0.462563 prot_G00907 [chloroplast] → CoA [chloroplast] + [GL0301] TG(16:1(7Z)_16:1(7Z)_16:2(7Z,10Z)) [plastoglobuli]. phytyl ester synthase (EC 2.3.1.-), encoded by ATSah_0_3G35730.
- [FA0705] CoA 16:2(7Z,10Z) [(7Z,10Z)-Hexadecadienoyl-CoA] [chloroplastMembrane] + [GL0201] DG(16:1(7Z)_16:2(7Z,10Z)) [chloroplastMembrane] + 0.459743 prot_G00239 [chloroplast] → CoA [chloroplast] + [GL0301] TG(16:1(7Z)_16:2(7Z,10Z)_16:2(7Z,10Z)) [plastoglobuli]. phytyl ester synthase (EC 2.3.1.-), encoded by ATSah_0_1G50900.
- [FA0705] CoA 16:2(7Z,10Z) [(7Z,10Z)-Hexadecadienoyl-CoA] [chloroplastMembrane] + [GL0201] DG(16:1(7Z)_16:2(7Z,10Z)) [chloroplastMembrane] + 0.462563 prot_G00907 [chloroplast] → CoA [chloroplast] + [GL0301] TG(16:1(7Z)_16:2(7Z,10Z)_16:2(7Z,10Z)) [plastoglobuli]. phytyl ester synthase (EC 2.3.1.-), encoded by ATSah_0_3G35730.
- [FA0705] CoA 16:2(7Z,10Z) [(7Z,10Z)-Hexadecadienoyl-CoA] [chloroplastMembrane] + [GL0201] DG(16:2(7Z,10Z)/16:2(7Z,10Z)) [chloroplastMembrane] + 0.459743 prot_G00239 [chloroplast] → CoA [chloroplast] + [GL0301] TG(16:2(7Z,10Z)/16:2(7Z,10Z)/16:2(7Z,10Z)) [plastoglobuli]. phytyl ester synthase (EC 2.3.1.-), encoded by ATSah_0_1G50900.
- [FA0705] CoA 16:2(7Z,10Z) [(7Z,10Z)-Hexadecadienoyl-CoA] [chloroplastMembrane] + [GL0201] DG(16:2(7Z,10Z)/16:2(7Z,10Z)) [chloroplastMembrane] + 0.462563 prot_G00907 [chloroplast] → CoA [chloroplast] + [GL0301] TG(16:2(7Z,10Z)/16:2(7Z,10Z)/16:2(7Z,10Z)) [plastoglobuli]. phytyl ester synthase (EC 2.3.1.-), encoded by ATSah_0_3G35730.
- [FA0705] CoA 16:2(7Z,10Z) [(7Z,10Z)-Hexadecadienoyl-CoA] [chloroplastMembrane] + [GL0201] DG(16:2(7Z,10Z)/16:3(7Z,10Z,13Z)) [chloroplastMembrane] + 0.459743 prot_G00239 [chloroplast] → CoA [chloroplast] + [GL0301] TG(16:2(7Z,10Z)_16:2(7Z,10Z)_16:3(7Z,10Z,13Z)) [plastoglobuli]. phytyl ester synthase (EC 2.3.1.-), encoded by ATSah_0_1G50900.
- [FA0705] CoA 16:2(7Z,10Z) [(7Z,10Z)-Hexadecadienoyl-CoA] [chloroplastMembrane] + [GL0201] DG(16:2(7Z,10Z)/16:3(7Z,10Z,13Z)) [chloroplastMembrane] + 0.462563 prot_G00907 [chloroplast] → CoA [chloroplast] + [GL0301] TG(16:2(7Z,10Z)_16:2(7Z,10Z)_16:3(7Z,10Z,13Z)) [plastoglobuli]. phytyl ester synthase (EC 2.3.1.-), encoded by ATSah_0_3G35730.
- [FA0705] CoA 16:2(7Z,10Z) [(7Z,10Z)-Hexadecadienoyl-CoA] [chloroplastMembrane] + [GL0201] DG(18:1(9Z)/16:0), prokaryotic [chloroplastMembrane] + 0.459743 prot_G00239 [chloroplast] → CoA [chloroplast] + [GL0301] TG(16:0_16:2(7Z,10Z)_18:1(9Z)) [plastoglobuli]. phytyl ester synthase (EC 2.3.1.-), encoded by ATSah_0_1G50900.
- [FA0705] CoA 16:2(7Z,10Z) [(7Z,10Z)-Hexadecadienoyl-CoA] [chloroplastMembrane] + [GL0201] DG(18:1(9Z)/16:0), prokaryotic [chloroplastMembrane] + 0.462563 prot_G00907 [chloroplast] → CoA [chloroplast] + [GL0301] TG(16:0_16:2(7Z,10Z)_18:1(9Z)) [plastoglobuli]. phytyl ester synthase (EC 2.3.1.-), encoded by ATSah_0_3G35730.
- [FA0705] CoA 16:2(7Z,10Z) [(7Z,10Z)-Hexadecadienoyl-CoA] [chloroplastMembrane] + [GL0201] DG(18:1(9Z)/16:1(7Z)), prokaryotic [chloroplastMembrane] + 0.459743 prot_G00239 [chloroplast] → CoA [chloroplast] + [GL0301] TG(16:1(7Z)_16:2(7Z,10Z)_18:1(9Z)) [plastoglobuli]. phytyl ester synthase (EC 2.3.1.-), encoded by ATSah_0_1G50900.
- [FA0705] CoA 16:2(7Z,10Z) [(7Z,10Z)-Hexadecadienoyl-CoA] [chloroplastMembrane] + [GL0201] DG(18:1(9Z)/16:1(7Z)), prokaryotic [chloroplastMembrane] + 0.462563 prot_G00907 [chloroplast] → CoA [chloroplast] + [GL0301] TG(16:1(7Z)_16:2(7Z,10Z)_18:1(9Z)) [plastoglobuli]. phytyl ester synthase (EC 2.3.1.-), encoded by ATSah_0_3G35730.
- [FA0705] CoA 16:2(7Z,10Z) [(7Z,10Z)-Hexadecadienoyl-CoA] [chloroplastMembrane] + [GL0201] DG(16:0/18:3(9Z,12Z,15Z)), eukaryotic [chloroplastMembrane] + 0.459743 prot_G00239 [chloroplast] → CoA [chloroplast] + [GL0301] TG(16:0_16:2(7Z,10Z)_18:3(9Z,12Z,15Z)) [plastoglobuli]. phytyl ester synthase (EC 2.3.1.-), encoded by ATSah_0_1G50900.
- [FA0705] CoA 16:2(7Z,10Z) [(7Z,10Z)-Hexadecadienoyl-CoA] [chloroplastMembrane] + [GL0201] DG(16:0/18:3(9Z,12Z,15Z)), eukaryotic [chloroplastMembrane] + 0.462563 prot_G00907 [chloroplast] → CoA [chloroplast] + [GL0301] TG(16:0_16:2(7Z,10Z)_18:3(9Z,12Z,15Z)) [plastoglobuli]. phytyl ester synthase (EC 2.3.1.-), encoded by ATSah_0_3G35730.
- [FA0705] CoA 16:2(7Z,10Z) [(7Z,10Z)-Hexadecadienoyl-CoA] [chloroplastMembrane] + [GL0201] DG(18:1(9Z)/16:2(7Z,10Z)), prokaryotic [chloroplastMembrane] + 0.459743 prot_G00239 [chloroplast] → CoA [chloroplast] + [GL0301] TG(16:2(7Z,10Z)_16:2(7Z,10Z)_18:1(9Z)) [plastoglobuli]. phytyl ester synthase (EC 2.3.1.-), encoded by ATSah_0_1G50900.
- [FA0705] CoA 16:2(7Z,10Z) [(7Z,10Z)-Hexadecadienoyl-CoA] [chloroplastMembrane] + [GL0201] DG(18:1(9Z)/16:2(7Z,10Z)), prokaryotic [chloroplastMembrane] + 0.462563 prot_G00907 [chloroplast] → CoA [chloroplast] + [GL0301] TG(16:2(7Z,10Z)_16:2(7Z,10Z)_18:1(9Z)) [plastoglobuli]. phytyl ester synthase (EC 2.3.1.-), encoded by ATSah_0_3G35730.
- [FA0705] CoA 16:2(7Z,10Z) [(7Z,10Z)-Hexadecadienoyl-CoA] [chloroplastMembrane] + [GL0201] DG(18:2(9Z,12Z)/16:1(7Z)), prokaryotic [chloroplastMembrane] + 0.459743 prot_G00239 [chloroplast] → CoA [chloroplast] + [GL0301] TG(16:1(7Z)_16:2(7Z,10Z)_18:2(9Z,12Z)) [plastoglobuli]. phytyl ester synthase (EC 2.3.1.-), encoded by ATSah_0_1G50900.
- [FA0705] CoA 16:2(7Z,10Z) [(7Z,10Z)-Hexadecadienoyl-CoA] [chloroplastMembrane] + [GL0201] DG(18:2(9Z,12Z)/16:1(7Z)), prokaryotic [chloroplastMembrane] + 0.462563 prot_G00907 [chloroplast] → CoA [chloroplast] + [GL0301] TG(16:1(7Z)_16:2(7Z,10Z)_18:2(9Z,12Z)) [plastoglobuli]. phytyl ester synthase (EC 2.3.1.-), encoded by ATSah_0_3G35730.
- [FA0706] 16:0-acp [Hexadecanoyl-[acyl-carrier-protein]] [chloroplast] + [GL0201] DG(16:1(7Z)_16:2(7Z,10Z)) [chloroplastMembrane] + 0.459743 prot_G00239 [chloroplast] → holo-[acyl-carrier-protein] [chloroplast] + [GL0301] TG(16:0_16:1(7Z)_16:2(7Z,10Z)) [plastoglobuli]. phytyl ester synthase (EC 2.3.1.-), encoded by ATSah_0_1G50900.
- [FA0706] 16:0-acp [Hexadecanoyl-[acyl-carrier-protein]] [chloroplast] + [GL0201] DG(16:1(7Z)_16:2(7Z,10Z)) [chloroplastMembrane] + 0.462563 prot_G00907 [chloroplast] → holo-[acyl-carrier-protein] [chloroplast] + [GL0301] TG(16:0_16:1(7Z)_16:2(7Z,10Z)) [plastoglobuli]. phytyl ester synthase (EC 2.3.1.-), encoded by ATSah_0_3G35730.
- [FA0705] CoA 16:2(7Z,10Z) [(7Z,10Z)-Hexadecadienoyl-CoA] [chloroplastMembrane] + [GL0201] DG(18:2(9Z,12Z)/16:3(7Z,10Z,13Z)), prokaryotic [chloroplastMembrane] + 0.459743 prot_G00239 [chloroplast] → CoA [chloroplast] + [GL0301] TG(16:2(7Z,10Z)_16:3(7Z,10Z,13Z)_18:2(9Z,12Z)) [plastoglobuli]. phytyl ester synthase (EC 2.3.1.-), encoded by ATSah_0_1G50900.
- [FA0705] CoA 16:2(7Z,10Z) [(7Z,10Z)-Hexadecadienoyl-CoA] [chloroplastMembrane] + [GL0201] DG(18:2(9Z,12Z)/16:3(7Z,10Z,13Z)), prokaryotic [chloroplastMembrane] + 0.462563 prot_G00907 [chloroplast] → CoA [chloroplast] + [GL0301] TG(16:2(7Z,10Z)_16:3(7Z,10Z,13Z)_18:2(9Z,12Z)) [plastoglobuli]. phytyl ester synthase (EC 2.3.1.-), encoded by ATSah_0_3G35730.
- [FA0705] CoA 16:2(7Z,10Z) [(7Z,10Z)-Hexadecadienoyl-CoA] [chloroplastMembrane] + [GL0201] DG(18:3(9Z,12Z,15Z)/16:2(7Z,10Z)), prokaryotic [chloroplastMembrane] + 0.459743 prot_G00239 [chloroplast] → CoA [chloroplast] + [GL0301] TG(16:2(7Z,10Z)_16:2(7Z,10Z)_18:3(9Z,12Z,15Z)) [plastoglobuli]. phytyl ester synthase (EC 2.3.1.-), encoded by ATSah_0_1G50900.
- [FA0705] CoA 16:2(7Z,10Z) [(7Z,10Z)-Hexadecadienoyl-CoA] [chloroplastMembrane] + [GL0201] DG(18:3(9Z,12Z,15Z)/16:2(7Z,10Z)), prokaryotic [chloroplastMembrane] + 0.462563 prot_G00907 [chloroplast] → CoA [chloroplast] + [GL0301] TG(16:2(7Z,10Z)_16:2(7Z,10Z)_18:3(9Z,12Z,15Z)) [plastoglobuli]. phytyl ester synthase (EC 2.3.1.-), encoded by ATSah_0_3G35730.
- [FA0705] CoA 16:2(7Z,10Z) [(7Z,10Z)-Hexadecadienoyl-CoA] [chloroplastMembrane] + [GL0201] DG(18:3(9Z,12Z,15Z)/16:3(7Z,10Z,13Z)), prokaryotic [chloroplastMembrane] + 0.459743 prot_G00239 [chloroplast] → CoA [chloroplast] + [GL0301] TG(16:2(7Z,10Z)_16:3(7Z,10Z,13Z)_18:3(9Z,12Z,15Z)) [plastoglobuli]. phytyl ester synthase (EC 2.3.1.-), encoded by ATSah_0_1G50900.
- [FA0705] CoA 16:2(7Z,10Z) [(7Z,10Z)-Hexadecadienoyl-CoA] [chloroplastMembrane] + [GL0201] DG(18:3(9Z,12Z,15Z)/16:3(7Z,10Z,13Z)), prokaryotic [chloroplastMembrane] + 0.462563 prot_G00907 [chloroplast] → CoA [chloroplast] + [GL0301] TG(16:2(7Z,10Z)_16:3(7Z,10Z,13Z)_18:3(9Z,12Z,15Z)) [plastoglobuli]. phytyl ester synthase (EC 2.3.1.-), encoded by ATSah_0_3G35730.
- [FA0705] CoA 16:2(7Z,10Z) [(7Z,10Z)-Hexadecadienoyl-CoA] [chloroplastMembrane] + [GL0201] DG(18:1(9Z)_18:2(9Z,12Z)) [chloroplastMembrane] + 0.459743 prot_G00239 [chloroplast] → CoA [chloroplast] + [GL0301] TG(16:2(7Z,10Z)_18:1(9Z)_18:2(9Z,12Z)) [plastoglobuli]. phytyl ester synthase (EC 2.3.1.-), encoded by ATSah_0_1G50900.
- [FA0705] CoA 16:2(7Z,10Z) [(7Z,10Z)-Hexadecadienoyl-CoA] [chloroplastMembrane] + [GL0201] DG(18:1(9Z)_18:2(9Z,12Z)) [chloroplastMembrane] + 0.462563 prot_G00907 [chloroplast] → CoA [chloroplast] + [GL0301] TG(16:2(7Z,10Z)_18:1(9Z)_18:2(9Z,12Z)) [plastoglobuli]. phytyl ester synthase (EC 2.3.1.-), encoded by ATSah_0_3G35730.
- [FA0705] CoA 16:2(7Z,10Z) [(7Z,10Z)-Hexadecadienoyl-CoA] [chloroplastMembrane] + [GL0201] DG(18:2(9Z,12Z)/18:2(9Z,12Z)) [chloroplastMembrane] + 0.459743 prot_G00239 [chloroplast] → CoA [chloroplast] + [GL0301] TG(16:2(7Z,10Z)_18:2(9Z,12Z)_18:2(9Z,12Z)) [plastoglobuli]. phytyl ester synthase (EC 2.3.1.-), encoded by ATSah_0_1G50900.
- [FA0705] CoA 16:2(7Z,10Z) [(7Z,10Z)-Hexadecadienoyl-CoA] [chloroplastMembrane] + [GL0201] DG(18:2(9Z,12Z)/18:2(9Z,12Z)) [chloroplastMembrane] + 0.462563 prot_G00907 [chloroplast] → CoA [chloroplast] + [GL0301] TG(16:2(7Z,10Z)_18:2(9Z,12Z)_18:2(9Z,12Z)) [plastoglobuli]. phytyl ester synthase (EC 2.3.1.-), encoded by ATSah_0_3G35730.
- [FA0705] CoA 16:2(7Z,10Z) [(7Z,10Z)-Hexadecadienoyl-CoA] [chloroplastMembrane] + [GL0201] DG(18:2(9Z,12Z)_18:3(9Z,12Z,15Z)) [chloroplastMembrane] + 0.459743 prot_G00239 [chloroplast] → CoA [chloroplast] + [GL0301] TG(16:2(7Z,10Z)_18:2(9Z,12Z)_18:3(9Z,12Z,15Z)) [plastoglobuli]. phytyl ester synthase (EC 2.3.1.-), encoded by ATSah_0_1G50900.
- [FA0705] CoA 16:2(7Z,10Z) [(7Z,10Z)-Hexadecadienoyl-CoA] [chloroplastMembrane] + [GL0201] DG(18:2(9Z,12Z)_18:3(9Z,12Z,15Z)) [chloroplastMembrane] + 0.462563 prot_G00907 [chloroplast] → CoA [chloroplast] + [GL0301] TG(16:2(7Z,10Z)_18:2(9Z,12Z)_18:3(9Z,12Z,15Z)) [plastoglobuli]. phytyl ester synthase (EC 2.3.1.-), encoded by ATSah_0_3G35730.
- [FA0705] CoA 16:3(7Z,10Z,13Z) [(7Z,10Z,13Z)-Hexadecatrienoyl-CoA] [chloroplastMembrane] + [GL0201] DG(16:0/16:0) [chloroplastMembrane] + 0.459743 prot_G00239 [chloroplast] → CoA [chloroplast] + [GL0301] TG(16:0/16:0/16:3(7Z,10Z,13Z)) [plastoglobuli]. phytyl ester synthase (EC 2.3.1.-), encoded by ATSah_0_1G50900.
- [FA0705] CoA 16:3(7Z,10Z,13Z) [(7Z,10Z,13Z)-Hexadecatrienoyl-CoA] [chloroplastMembrane] + [GL0201] DG(16:0/16:0) [chloroplastMembrane] + 0.462563 prot_G00907 [chloroplast] → CoA [chloroplast] + [GL0301] TG(16:0/16:0/16:3(7Z,10Z,13Z)) [plastoglobuli]. phytyl ester synthase (EC 2.3.1.-), encoded by ATSah_0_3G35730.
- [FA0705] CoA 16:3(7Z,10Z,13Z) [(7Z,10Z,13Z)-Hexadecatrienoyl-CoA] [chloroplastMembrane] + [GL0201] DG(16:1(7Z)_16:0) [chloroplastMembrane] + 0.459743 prot_G00239 [chloroplast] → CoA [chloroplast] + [GL0301] TG(16:1(7Z)/16:0/16:3(7Z,10Z,13Z)) [plastoglobuli]. phytyl ester synthase (EC 2.3.1.-), encoded by ATSah_0_1G50900.
- [FA0705] CoA 16:3(7Z,10Z,13Z) [(7Z,10Z,13Z)-Hexadecatrienoyl-CoA] [chloroplastMembrane] + [GL0201] DG(16:1(7Z)_16:0) [chloroplastMembrane] + 0.462563 prot_G00907 [chloroplast] → CoA [chloroplast] + [GL0301] TG(16:1(7Z)/16:0/16:3(7Z,10Z,13Z)) [plastoglobuli]. phytyl ester synthase (EC 2.3.1.-), encoded by ATSah_0_3G35730.
- [FA0706] 16:0-acp [Hexadecanoyl-[acyl-carrier-protein]] [chloroplast] + [GL0201] DG(16:2(7Z,10Z)/16:2(7Z,10Z)) [chloroplastMembrane] + 0.459743 prot_G00239 [chloroplast] → holo-[acyl-carrier-protein] [chloroplast] + [GL0301] TG(16:2(7Z,10Z)/16:2(7Z,10Z)/16:0) [plastoglobuli]. phytyl ester synthase (EC 2.3.1.-), encoded by ATSah_0_1G50900.
- [FA0706] 16:0-acp [Hexadecanoyl-[acyl-carrier-protein]] [chloroplast] + [GL0201] DG(16:2(7Z,10Z)/16:2(7Z,10Z)) [chloroplastMembrane] + 0.462563 prot_G00907 [chloroplast] → holo-[acyl-carrier-protein] [chloroplast] + [GL0301] TG(16:2(7Z,10Z)/16:2(7Z,10Z)/16:0) [plastoglobuli]. phytyl ester synthase (EC 2.3.1.-), encoded by ATSah_0_3G35730.
- [FA0705] CoA 16:3(7Z,10Z,13Z) [(7Z,10Z,13Z)-Hexadecatrienoyl-CoA] [chloroplastMembrane] + [GL0201] DG(16:1(7Z)/16:1(7Z)) [chloroplastMembrane] + 0.459743 prot_G00239 [chloroplast] → CoA [chloroplast] + [GL0301] TG(16:1(7Z)/16:1(7Z)/16:3(7Z,10Z,13Z)) [plastoglobuli]. phytyl ester synthase (EC 2.3.1.-), encoded by ATSah_0_1G50900.
- [FA0705] CoA 16:3(7Z,10Z,13Z) [(7Z,10Z,13Z)-Hexadecatrienoyl-CoA] [chloroplastMembrane] + [GL0201] DG(16:1(7Z)/16:1(7Z)) [chloroplastMembrane] + 0.462563 prot_G00907 [chloroplast] → CoA [chloroplast] + [GL0301] TG(16:1(7Z)/16:1(7Z)/16:3(7Z,10Z,13Z)) [plastoglobuli]. phytyl ester synthase (EC 2.3.1.-), encoded by ATSah_0_3G35730.
- [FA0705] CoA 16:3(7Z,10Z,13Z) [(7Z,10Z,13Z)-Hexadecatrienoyl-CoA] [chloroplastMembrane] + [GL0201] DG(16:1(7Z)_16:2(7Z,10Z)) [chloroplastMembrane] + 0.459743 prot_G00239 [chloroplast] → CoA [chloroplast] + [GL0301] TG(16:1(7Z)_16:2(7Z,10Z)_16:3(7Z,10Z,13Z)) [plastoglobuli]. phytyl ester synthase (EC 2.3.1.-), encoded by ATSah_0_1G50900.
- [FA0705] CoA 16:3(7Z,10Z,13Z) [(7Z,10Z,13Z)-Hexadecatrienoyl-CoA] [chloroplastMembrane] + [GL0201] DG(16:1(7Z)_16:2(7Z,10Z)) [chloroplastMembrane] + 0.462563 prot_G00907 [chloroplast] → CoA [chloroplast] + [GL0301] TG(16:1(7Z)_16:2(7Z,10Z)_16:3(7Z,10Z,13Z)) [plastoglobuli]. phytyl ester synthase (EC 2.3.1.-), encoded by ATSah_0_3G35730.
- [FA0705] CoA 16:3(7Z,10Z,13Z) [(7Z,10Z,13Z)-Hexadecatrienoyl-CoA] [chloroplastMembrane] + [GL0201] DG(16:2(7Z,10Z)/16:2(7Z,10Z)) [chloroplastMembrane] + 0.459743 prot_G00239 [chloroplast] → CoA [chloroplast] + [GL0301] TG(16:2(7Z,10Z)_16:2(7Z,10Z)_16:3(7Z,10Z,13Z)) [plastoglobuli]. phytyl ester synthase (EC 2.3.1.-), encoded by ATSah_0_1G50900.
- [FA0705] CoA 16:3(7Z,10Z,13Z) [(7Z,10Z,13Z)-Hexadecatrienoyl-CoA] [chloroplastMembrane] + [GL0201] DG(16:2(7Z,10Z)/16:2(7Z,10Z)) [chloroplastMembrane] + 0.462563 prot_G00907 [chloroplast] → CoA [chloroplast] + [GL0301] TG(16:2(7Z,10Z)_16:2(7Z,10Z)_16:3(7Z,10Z,13Z)) [plastoglobuli]. phytyl ester synthase (EC 2.3.1.-), encoded by ATSah_0_3G35730.
- [FA0705] CoA 16:3(7Z,10Z,13Z) [(7Z,10Z,13Z)-Hexadecatrienoyl-CoA] [chloroplastMembrane] + [GL0201] DG(16:2(7Z,10Z)/16:3(7Z,10Z,13Z)) [chloroplastMembrane] + 0.459743 prot_G00239 [chloroplast] → CoA [chloroplast] + [GL0301] TG(16:2(7Z,10Z)/16:3(7Z,10Z,13Z)/16:3(7Z,10Z,13Z)) [plastoglobuli]. phytyl ester synthase (EC 2.3.1.-), encoded by ATSah_0_1G50900.
- [FA0705] CoA 16:3(7Z,10Z,13Z) [(7Z,10Z,13Z)-Hexadecatrienoyl-CoA] [chloroplastMembrane] + [GL0201] DG(16:2(7Z,10Z)/16:3(7Z,10Z,13Z)) [chloroplastMembrane] + 0.462563 prot_G00907 [chloroplast] → CoA [chloroplast] + [GL0301] TG(16:2(7Z,10Z)/16:3(7Z,10Z,13Z)/16:3(7Z,10Z,13Z)) [plastoglobuli]. phytyl ester synthase (EC 2.3.1.-), encoded by ATSah_0_3G35730.
- [FA0705] CoA 16:3(7Z,10Z,13Z) [(7Z,10Z,13Z)-Hexadecatrienoyl-CoA] [chloroplastMembrane] + [GL0201] DG(18:1(9Z)/16:0), prokaryotic [chloroplastMembrane] + 0.459743 prot_G00239 [chloroplast] → CoA [chloroplast] + [GL0301] TG(18:1(9Z)/16:0/16:3(7Z,10Z,13Z)) [plastoglobuli]. phytyl ester synthase (EC 2.3.1.-), encoded by ATSah_0_1G50900.
- [FA0705] CoA 16:3(7Z,10Z,13Z) [(7Z,10Z,13Z)-Hexadecatrienoyl-CoA] [chloroplastMembrane] + [GL0201] DG(18:1(9Z)/16:0), prokaryotic [chloroplastMembrane] + 0.462563 prot_G00907 [chloroplast] → CoA [chloroplast] + [GL0301] TG(18:1(9Z)/16:0/16:3(7Z,10Z,13Z)) [plastoglobuli]. phytyl ester synthase (EC 2.3.1.-), encoded by ATSah_0_3G35730.
- [FA0705] CoA 16:3(7Z,10Z,13Z) [(7Z,10Z,13Z)-Hexadecatrienoyl-CoA] [chloroplastMembrane] + [GL0201] DG(18:1(9Z)/16:1(7Z)), prokaryotic [chloroplastMembrane] + 0.459743 prot_G00239 [chloroplast] → CoA [chloroplast] + [GL0301] TG(18:1(9Z)/16:1(7Z)/16:3(7Z,10Z,13Z)) [plastoglobuli]. phytyl ester synthase (EC 2.3.1.-), encoded by ATSah_0_1G50900.
- [FA0705] CoA 16:3(7Z,10Z,13Z) [(7Z,10Z,13Z)-Hexadecatrienoyl-CoA] [chloroplastMembrane] + [GL0201] DG(18:1(9Z)/16:1(7Z)), prokaryotic [chloroplastMembrane] + 0.462563 prot_G00907 [chloroplast] → CoA [chloroplast] + [GL0301] TG(18:1(9Z)/16:1(7Z)/16:3(7Z,10Z,13Z)) [plastoglobuli]. phytyl ester synthase (EC 2.3.1.-), encoded by ATSah_0_3G35730.
- [FA0705] CoA 16:3(7Z,10Z,13Z) [(7Z,10Z,13Z)-Hexadecatrienoyl-CoA] [chloroplastMembrane] + [GL0201] DG(16:0/18:3(9Z,12Z,15Z)), eukaryotic [chloroplastMembrane] + 0.459743 prot_G00239 [chloroplast] → CoA [chloroplast] + [GL0301] TG(16:0_16:3(7Z,10Z,13Z)_18:3(9Z,12Z,15Z)) [plastoglobuli]. phytyl ester synthase (EC 2.3.1.-), encoded by ATSah_0_1G50900.
- [FA0705] CoA 16:3(7Z,10Z,13Z) [(7Z,10Z,13Z)-Hexadecatrienoyl-CoA] [chloroplastMembrane] + [GL0201] DG(16:0/18:3(9Z,12Z,15Z)), eukaryotic [chloroplastMembrane] + 0.462563 prot_G00907 [chloroplast] → CoA [chloroplast] + [GL0301] TG(16:0_16:3(7Z,10Z,13Z)_18:3(9Z,12Z,15Z)) [plastoglobuli]. phytyl ester synthase (EC 2.3.1.-), encoded by ATSah_0_3G35730.
- [FA0705] CoA 16:3(7Z,10Z,13Z) [(7Z,10Z,13Z)-Hexadecatrienoyl-CoA] [chloroplastMembrane] + [GL0201] DG(18:1(9Z)/16:2(7Z,10Z)), prokaryotic [chloroplastMembrane] + 0.459743 prot_G00239 [chloroplast] → CoA [chloroplast] + [GL0301] TG(16:2(7Z,10Z)_16:3(7Z,10Z,13Z)_18:1(9Z)) [plastoglobuli]. phytyl ester synthase (EC 2.3.1.-), encoded by ATSah_0_1G50900.